poly(ribitol phosphate) wall teichoic acid biosynthesis I (B. subtilis) in an organism or community that the file does not name
Subsystem of L_lactis_310 (DriesClose/Validation-PaRMMoSaHN), a genome-scale metabolic model of an organism or community that the file does not name. It holds 8 reactions and 18 genes.

- H2O + ATP -> Phosphate + H+ + ADP in the cytosol. ATP phosphohydrolase (protein-secreting) (EC 7.1.2.2, 3.6.3.14), encoded by (MAHDIM_10025 and MAHDIM_10035) or MAHDIM_01640 or MAHDIM_01930 or MAHDIM_01935 or MAHDIM_02195 or MAHDIM_02200 or MAHDIM_04320 or MAHDIM_05785 or MAHDIM_05940 or MAHDIM_07255 or MAHDIM_07260 or MAHDIM_09680 or MAHDIM_09685 or MAHDIM_10005 or MAHDIM_10190.
- H2O + UDP-N-acetylglucosamine -> UDP + N-Acetyl-D-mannosamine in the cytosol. UDP-N-acetyl-D-glucosamine 2-epimerase (EC 5.1.3.14), encoded by MAHDIM_07225.
- UDP-N-acetylglucosamine <-> UDP-N-acetyl-D-mannosamine in the cytosol. UDP-N-acetyl-D-glucosamine 2-epimerase (EC 5.1.3.14), encoded by MAHDIM_07225.
- H2O + UDP-N-acetyl-D-mannosamine -> UDP + N-Acetyl-D-mannosamine in the cytosol. N-acetyl-D-mannosamine N-acetylmannosaminohydrolase (EC 5.1.3.14), encoded by MAHDIM_07225.
- Prenol-45n teichoic acid + Peptidoglycan polymer (n-1 subunits) <-> H+ + Undecaprenylphosphate + glycerol teichoic acid (n=45), linked, unsubstituted in the cytosol. Teichoic acid (unsubstituted) export (EC 7.5.2.4, 3.6.3.40), encoded by MAHDIM_01640.
- UDP-N-acetylglucosamine + Undecaprenylphosphate <-> UMP + Undecaprenyl diphospho N-acetyl-glucosamine in the cytosol. UDP-N-acetyl-D-glucosamine:undecaprenyl-phosphate N-acetyl-D-glucosamine phosphotransferase (EC 2.7.8.33), encoded by MAHDIM_10180.
- Peptidoglycan polymer (n-1 subunits) + Prenol-45n teichoic acid-glucose substituted <-> H+ + Undecaprenylphosphate + glycerol teichoic acid (n=45), linked, glucose substituted in the cytosol. Teichoic acid (glucose substituted) export (EC 7.5.2.4, 3.6.3.40), encoded by MAHDIM_01640.
- Peptidoglycan polymer (n-1 subunits) + Prenol-45n teichoic acid-alanine substituted <-> H+ + Undecaprenylphosphate + glycerol teichoic acid (n=45), linked, D-ala substituted in the cytosol. Teichoic acid (D-alanine substituted) export (EC 7.5.2.4, 3.6.3.40), encoded by MAHDIM_01640.

Genes: MAHDIM_10025, MAHDIM_10035, MAHDIM_01640, MAHDIM_01930, MAHDIM_01935, MAHDIM_02195, MAHDIM_02200, MAHDIM_04320, MAHDIM_05785, MAHDIM_05940, MAHDIM_07255, MAHDIM_07260, MAHDIM_09680, MAHDIM_09685, MAHDIM_10005, MAHDIM_10190, MAHDIM_07225, MAHDIM_10180